# DNA replication - Clostridioides difficile R20291
KEGG pathway cdl03030
Organism: Clostridioides difficile R20291 (Prokaryotes > Bacteria > Clostridia > Clostridioides)
Projected from a reference pathway through KEGG orthologs, so not all of it need apply to this organism.
Class: Genetic Information Processing > Replication and repair

[Genes]
CDR20291_2284: putative DNA polymerase III, epsilon chain [K02342; EC 2.7.7.7]
dnaE (CDR20291_3218): DNA polymerase III alpha subunit [K02337; EC 2.7.7.7]
dnaF (CDR20291_1146): DNA polymerase III PolC-type [K03763; EC 2.7.7.7]
dnaH (CDR20291_0005): DNA polymerase III subunit gamma/tau [K02343; EC 2.7.7.7]
CDR20291_3384: putative DNA polymerase III, delta' subunit [K02341; EC 2.7.7.7]
CDR20291_2367: conserved hypothetical protein [K02340; EC 2.7.7.7]
CDR20291_3000: putative phage-related replicative helicase [K02314; EC 5.6.2.3]
dnaB (CDR20291_3516): replicative DNA helicase [K02314; EC 5.6.2.3]
dnaG (CDR20291_1303): DNA primase [K02316; EC 2.7.7.101]
ssb (CDR20291_3522): single-strand binding protein [K03111]
rnhB (CDR20291_1102): ribonuclease HII [K03470; EC 3.1.26.4]
polA (CDR20291_0964): DNA polymerase I [K02335; EC 2.7.7.7]
dnaL (CDR20291_3170): DNA ligase [K01972; EC 6.5.1.2]
